One subsystem of Solanum_tuberosum_SEED_model (dengxiao01/model_contorl), a genome-scale metabolic model of Solanum tuberosum: 32 reactions and 23 genes.
The model file names no subsystems; reactions are grouped by the subsystem or pathway that their identifiers have in BiGG, VMH, KEGG or MetaCyc, so a group may be only a fragment of its pathway.

1. 4 Hydroxycinnamyl aldehyde NADP plus oxidoreductase CoA hydroxycinnamoylating, EC 1.2.1.44
   NADPH + H+ + 4-Coumaroyl-CoA <-> NADP + CoA + p-Coumaraldehyde  (cytosol_0)
   Genes: PGSC0003DMT400051049 or PGSC0003DMT400073398

2. 4-Coumaryl alcohol:NADP+ oxidoreductase, EC 1.1.1.195
   NADPH + H+ + p-Coumaraldehyde <-> NADP + p-Coumaryl alcohol  (cytosol_0)
   Genes: PGSC0003DMT400041578 or PGSC0003DMT400013704 or PGSC0003DMT400040520 or PGSC0003DMT400066217 or PGSC0003DMT400041566 or PGSC0003DMT400041573 or PGSC0003DMT400012845 or PGSC0003DMT400040518 or PGSC0003DMT400047475

3. Caffeate CoA ligase AMP forming, EC 6.2.1.12
   ATP + CoA + Caffeate -> PPi + AMP + H+ + Caffeoyl-CoA  (cytosol_0)
   Genes: PGSC0003DMT400074444 or PGSC0003DMT400036886 or PGSC0003DMT400051216 or PGSC0003DMT400008182 or PGSC0003DMT400037485

4. Caffeoyl CoA quinate O 3 4 dihydroxycinnamoyltransferase, EC 2.3.1.133, 2.3.1.99, 3.1.2.-
   Quinate + Caffeoyl-CoA -> CoA + Chlorogenate  (cytosol_0)
   Genes: PGSC0003DMT400036695

5. RXN-2621, EC 3.1.2.-
   Caffeoyl-CoA + Shikimate -> CoA + (3R,4R,5R)-5-{[(2E)-3-(3,4-dihydroxyphenyl)prop-2-enoyl]oxy}-3,4-dihydroxycyclohex-1-ene-1-carboxylate  (cytosol_0)
   Genes: PGSC0003DMT400036695

6. trans-Cinnamate:CoA ligase (AMP-forming), EC 6.2.1.-, 6.2.1.12
   ATP + CoA + (E)-Cinnamate -> PPi + AMP + H+ + Cinnamoyl-CoA  (cytosol_0)
   Genes: unknown gene

7. 4-Coumaroyl-CoA:shikimate O-(hydroxycinnamoyl)transferase, EC 2.3.1.133
   4-Coumaroyl-CoA + Shikimate -> CoA + 4-Coumaroylshikimate  (cytosol_0)
   Genes: PGSC0003DMT400036695

8. RXN-2581, EC 1.14.13.36
   NADPH + O2 + H+ + 4-Coumaroylshikimate -> H2O + NADP + (3R,4R,5R)-5-{[(2E)-3-(3,4-dihydroxyphenyl)prop-2-enoyl]oxy}-3,4-dihydroxycyclohex-1-ene-1-carboxylate  (cytosol_0)
   Genes: PGSC0003DMT400038202 or PGSC0003DMT400018494 or PGSC0003DMT400018493 or PGSC0003DMT400038205

9. coniferyl alcohol:NADP+ oxidoreductase, EC 1.1.1.194, 1.1.1.195
   NADP + Coniferol <-> NADPH + H+ + Ferulaldehyde  (cell_Wall_0)
   Genes: PGSC0003DMT400041578 or PGSC0003DMT400013704 or PGSC0003DMT400040520 or PGSC0003DMT400066217 or PGSC0003DMT400041566 or PGSC0003DMT400041573 or PGSC0003DMT400012845 or PGSC0003DMT400040518 or PGSC0003DMT400047475

10. S Adenosyl L methionine 3 4 dihydroxy trans cinnamate 3 O methyltransferase, EC 2.1.1.68
   S-Adenosyl-L-methionine + Caffeate <-> S-Adenosyl-homocysteine + H+ + Ferulate  (cytosol_0)
   Genes: unknown gene

11. S Adenosyl L methionine 3 4 dihydroxy trans cinnamate 3 O methyltransferase, EC 2.1.1.68
   S-Adenosyl-L-methionine + 5-Hydroxyferulate <-> S-Adenosyl-homocysteine + H+ + Sinapate  (cytosol_0)
   Genes: unknown gene

12. S adenosyl L methionine 3 4 dihydroxy trans cinnamate 3 O methyltransferase, EC 2.1.1.68
   S-Adenosyl-L-methionine + 5-Hydroxyconiferaldehyde <-> S-Adenosyl-homocysteine + H+ + Sinapaldehyde  (cytosol_0)
   Genes: unknown gene

13. Sinapyl alcohol:NADP+ oxidoreductase, EC 1.1.1.195
   NADPH + H+ + Sinapaldehyde <-> NADP + Sinapyl alcohol  (cytosol_0)
   Genes: PGSC0003DMT400041578 or PGSC0003DMT400013704 or PGSC0003DMT400040520 or PGSC0003DMT400066217 or PGSC0003DMT400041566 or PGSC0003DMT400041573 or PGSC0003DMT400012845 or PGSC0003DMT400040518 or PGSC0003DMT400047475

14. UDPglucose:coniferyl-alcohol 4'-beta-D-glucosyltransferase, EC 2.4.1.111
   UDP-glucose + Sinapyl alcohol <-> UDP + Syringin  (cytosol_0)
   Genes: unknown gene

15. sinapoyl aldehyde:NADP oxidoreductase, EC 1.2.1.68
   H2O + NADP + Sinapaldehyde <-> NADPH + 2 H+ + Sinapate  (cytosol_0)
   Genes: PGSC0003DMT400000852

16. Ferulate:CoA ligase (AMP-forming), EC 6.2.1.12, 6.2.1.34
   ATP + CoA + Ferulate -> PPi + AMP + H+ + Feruloyl-CoA  (cytosol_0)
   Genes: PGSC0003DMT400074444 or PGSC0003DMT400036886 or PGSC0003DMT400051216 or PGSC0003DMT400008182 or PGSC0003DMT400037485

17. Coniferyl aldehyde NADP plus oxidoreductase CoA feruloylating, EC 1.2.1.44
   NADP + CoA + Ferulaldehyde <-> NADPH + H+ + Feruloyl-CoA  (cytosol_0)
   Genes: PGSC0003DMT400051049 or PGSC0003DMT400073398

18. rxn02554, EC 1.14.13.-
   NADPH + O2 + H+ + Ferulate -> H2O + NADP + 5-Hydroxyferulate  (cytosol_0)
   Genes: PGSC0003DMT400009121

19. Coniferyl aldehyde:NAD oxidoreductase, EC 1.2.1.68
   H2O + NAD + Ferulaldehyde <-> NADH + 2 H+ + Ferulate  (cytosol_0)
   Genes: PGSC0003DMT400000852

20. Coniferyl aldehyde:NADP oxidoreductase, EC 1.2.1.68
   H2O + NADP + Ferulaldehyde <-> NADPH + 2 H+ + Ferulate  (cytosol_0)
   Genes: PGSC0003DMT400000852

21. rxn02554, EC 1.14.13.-
   NADPH + O2 + H+ + Ferulate -> H2O + NADP + 5-Hydroxyferulate  (endoplasmic_Reticulum_0)
   Genes: PGSC0003DMT400009121

22. Sinapyl alcohol:NADP+ oxidoreductase, EC 1.1.1.195
   NADPH + H+ + Sinapaldehyde <-> NADP + Sinapyl alcohol  (cell_Wall_0)
   Genes: PGSC0003DMT400041578 or PGSC0003DMT400013704 or PGSC0003DMT400040520 or PGSC0003DMT400066217 or PGSC0003DMT400041566 or PGSC0003DMT400041573 or PGSC0003DMT400012845 or PGSC0003DMT400040518 or PGSC0003DMT400047475

23. 4-Coumaryl alcohol:NADP+ oxidoreductase, EC 1.1.1.195
   NADPH + H+ + p-Coumaraldehyde <-> NADP + p-Coumaryl alcohol  (cell_Wall_0)
   Genes: PGSC0003DMT400041578 or PGSC0003DMT400013704 or PGSC0003DMT400040520 or PGSC0003DMT400066217 or PGSC0003DMT400041566 or PGSC0003DMT400041573 or PGSC0003DMT400012845 or PGSC0003DMT400040518 or PGSC0003DMT400047475

24. trans 5 O 4 coumaroyl D quinate NADPH oxygen oxidoreductase 3 hydorxylating r0, EC 1.14.13.36
   NADPH + O2 + H+ + p-Coumaroyl quinic acid -> H2O + NADP + Chlorogenate  (endoplasmic_Reticulum_0)
   Genes: PGSC0003DMT400038202 or PGSC0003DMT400018494 or PGSC0003DMT400018493 or PGSC0003DMT400038205

25. rxn04426, EC 1.14.13.-
   NADPH + O2 + H+ + Ferulaldehyde -> H2O + NADP + 5-Hydroxyconiferaldehyde  (endoplasmic_Reticulum_0)
   Genes: PGSC0003DMT400009121

26. p-coumaroyl-CoA:quinate hydroxycinnamoyltransferase, EC 2.3.1.133
   4-Coumaroyl-CoA + Quinate -> CoA + p-Coumaroyl quinic acid  (cytosol_0)
   Genes: PGSC0003DMT400036695

27. trans 5 O 4 coumaroyl D quinate NADPH oxygen oxidoreductase 3 hydorxylating, EC 1.14.13.36
   NADPH + O2 + H+ + p-Coumaroyl quinic acid -> H2O + NADP + Chlorogenate  (cytosol_0)
   Genes: PGSC0003DMT400038202 or PGSC0003DMT400018494 or PGSC0003DMT400018493 or PGSC0003DMT400038205

28. RXN-2581, EC 1.14.13.36
   NADPH + O2 + H+ + 4-Coumaroylshikimate -> H2O + NADP + (3R,4R,5R)-5-{[(2E)-3-(3,4-dihydroxyphenyl)prop-2-enoyl]oxy}-3,4-dihydroxycyclohex-1-ene-1-carboxylate  (endoplasmic_Reticulum_0)
   Genes: PGSC0003DMT400038202 or PGSC0003DMT400018494 or PGSC0003DMT400018493 or PGSC0003DMT400038205

29. coniferyl alcohol:NADP+ oxidoreductase, EC 1.1.1.194, 1.1.1.195
   NADP + Coniferol <-> NADPH + H+ + Ferulaldehyde  (cytosol_0)
   Genes: PGSC0003DMT400041578 or PGSC0003DMT400013704 or PGSC0003DMT400040520 or PGSC0003DMT400066217 or PGSC0003DMT400041566 or PGSC0003DMT400041573 or PGSC0003DMT400012845 or PGSC0003DMT400040518 or PGSC0003DMT400047475

30. rxn04426, EC 1.14.13.-
   NADPH + O2 + H+ + Ferulaldehyde -> H2O + NADP + 5-Hydroxyconiferaldehyde  (cytosol_0)
   Genes: PGSC0003DMT400009121

31. UDPglucose:coniferyl-alcohol 4'-beta-D-glucosyltransferase, EC 2.4.1.111
   UDP-glucose + Coniferol <-> UDP + Coniferin  (cytosol_0)
   Genes: unknown gene

32. Coniferin beta D glucosidase, EC 3.2.1.126
   H2O + Coniferin -> beta-D-Glucose + Coniferol  (cytosol_0)
   Genes: unknown gene

Subsystem: Phenylpropanoid biosynthesis